Pathway: Fatty acid metabolism - Francisella salimarina
KEGG pathway fsr01212
Organism: Francisella salimarina (Prokaryotes > Bacteria > other Gammaproteobacteria > Francisella)
Projected from a reference pathway through KEGG orthologs, so not all of it need apply to this organism.
Class: Pathway map

[Fatty acid biosynthesis, elongation (module M00083, complete in this genome)]
(1) Acetyl-[acyl-carrier protein] + Malonyl-[acyl-carrier protein] => Acetoacetyl-[acp]. Acetyl-[acyl-carrier protein] + Malonyl-[acyl-carrier protein] <=> Acetoacetyl-[acp] + CO2 + Acyl-carrier protein (R04355, EC 2.3.1.179, 2.3.1.41). Catalysed by 3-oxoacyl-[acyl-carrier-protein] synthase I: KQR59_08055; 3-oxoacyl-[acyl-carrier-protein] synthase II: fabF (KQR59_06885), KQR59_08040.
(2) Acetoacetyl-[acp] => (3R)-3-Hydroxybutanoyl-[acyl-carrier protein]. (3R)-3-Hydroxybutanoyl-[acyl-carrier protein] + NADP+ <=> Acetoacetyl-[acp] + NADPH + H+ (R04533, EC 1.1.1.100). Catalysed by 3-oxoacyl-[acyl-carrier protein] reductase: fabG (KQR59_06875), fabG (KQR59_08045).
(3) (3R)-3-Hydroxybutanoyl-[acyl-carrier protein] => But-2-enoyl-[acyl-carrier protein]. (3R)-3-Hydroxybutanoyl-[acyl-carrier protein] <=> But-2-enoyl-[acyl-carrier protein] + H2O (R04428, EC 4.2.1.59). Catalysed by 3-hydroxyacyl-[acyl-carrier-protein] dehydratase: fabZ (KQR59_07700), KQR59_08090.
(4) But-2-enoyl-[acyl-carrier protein] => Butyryl-[acp]. Butyryl-[acp] + NAD+ <=> But-2-enoyl-[acyl-carrier protein] + NADH + H+ (R04429, EC 1.3.1.9). Catalysed by enoyl-[acyl-carrier protein] reductase I: KQR59_06285. Alternatively: Butyryl-[acp] + NADP+ <=> But-2-enoyl-[acyl-carrier protein] + NADPH + H+ (R04430, EC 1.3.1.10). Catalysed by enoyl-[acyl-carrier protein] reductase I: KQR59_06285.
(5) Butyryl-[acp] + Malonyl-[acyl-carrier protein] => 3-Oxohexanoyl-[acp]. Butyryl-[acp] + Malonyl-[acyl-carrier protein] <=> 3-Oxohexanoyl-[acp] + CO2 + Acyl-carrier protein (R04952, EC 2.3.1.179, 2.3.1.41). Catalysed by 3-oxoacyl-[acyl-carrier-protein] synthase I: KQR59_08055; 3-oxoacyl-[acyl-carrier-protein] synthase II: fabF, KQR59_08040.
(6) 3-Oxohexanoyl-[acp] => (3R)-3-Hydroxyhexanoyl-[acyl-carrier protein]. (3R)-3-Hydroxyhexanoyl-[acyl-carrier protein] + NADP+ <=> 3-Oxohexanoyl-[acp] + NADPH + H+ (R04953, EC 1.1.1.100). Catalysed by 3-oxoacyl-[acyl-carrier protein] reductase: fabG.
(7) (3R)-3-Hydroxyhexanoyl-[acyl-carrier protein] => trans-Hex-2-enoyl-[acp]. (3R)-3-Hydroxyhexanoyl-[acyl-carrier protein] <=> trans-Hex-2-enoyl-[acp] + H2O (R04954, EC 4.2.1.59). Catalysed by 3-hydroxyacyl-[acyl-carrier-protein] dehydratase: fabZ, KQR59_08090.
(8) trans-Hex-2-enoyl-[acp] => Hexanoyl-[acp]. Hexanoyl-[acp] + NAD+ <=> trans-Hex-2-enoyl-[acp] + NADH + H+ (R04955, EC 1.3.1.9). Catalysed by enoyl-[acyl-carrier protein] reductase I: KQR59_06285. Alternatively: Hexanoyl-[acp] + NADP+ <=> trans-Hex-2-enoyl-[acp] + NADPH + H+ (R04956, EC 1.3.1.10). Catalysed by enoyl-[acyl-carrier protein] reductase I: KQR59_06285.
(9) Hexanoyl-[acp] + Malonyl-[acyl-carrier protein] => 3-Oxooctanoyl-[acp]. Hexanoyl-[acp] + Malonyl-[acyl-carrier protein] <=> 3-Oxooctanoyl-[acp] + CO2 + Acyl-carrier protein (R04957, EC 2.3.1.179, 2.3.1.41). Catalysed by 3-oxoacyl-[acyl-carrier-protein] synthase I: KQR59_08055; 3-oxoacyl-[acyl-carrier-protein] synthase II: fabF, KQR59_08040.
(10) 3-Oxooctanoyl-[acp] => (3R)-3-Hydroxyoctanoyl-[acyl-carrier protein]. (3R)-3-Hydroxyoctanoyl-[acyl-carrier protein] + NADP+ <=> 3-Oxooctanoyl-[acp] + NADPH + H+ (R04536, EC 1.1.1.100). Catalysed by 3-oxoacyl-[acyl-carrier protein] reductase: fabG.
(11) (3R)-3-Hydroxyoctanoyl-[acyl-carrier protein] => trans-Oct-2-enoyl-[acp]. (3R)-3-Hydroxyoctanoyl-[acyl-carrier protein] <=> trans-Oct-2-enoyl-[acp] + H2O (R04537, EC 4.2.1.59). Catalysed by 3-hydroxyacyl-[acyl-carrier-protein] dehydratase: fabZ, KQR59_08090.
(12) trans-Oct-2-enoyl-[acp] => Octanoyl-[acp]. Octanoyl-[acp] + NAD+ <=> trans-Oct-2-enoyl-[acp] + NADH + H+ (R04958, EC 1.3.1.9). Catalysed by enoyl-[acyl-carrier protein] reductase I: KQR59_06285. Alternatively: Octanoyl-[acp] + NADP+ <=> trans-Oct-2-enoyl-[acp] + NADPH + H+ (R04959, EC 1.3.1.10). Catalysed by enoyl-[acyl-carrier protein] reductase I: KQR59_06285.
(13) Octanoyl-[acp] + Malonyl-[acyl-carrier protein] => 3-Oxodecanoyl-[acp]. Octanoyl-[acp] + Malonyl-[acyl-carrier protein] <=> 3-Oxodecanoyl-[acp] + CO2 + Acyl-carrier protein (R04960, EC 2.3.1.179, 2.3.1.41). Catalysed by 3-oxoacyl-[acyl-carrier-protein] synthase I: KQR59_08055; 3-oxoacyl-[acyl-carrier-protein] synthase II: fabF, KQR59_08040.
(14) 3-Oxodecanoyl-[acp] => (3R)-3-Hydroxydecanoyl-[acyl-carrier protein]. (3R)-3-Hydroxydecanoyl-[acyl-carrier protein] + NADP+ <=> 3-Oxodecanoyl-[acp] + NADPH (R04534, EC 1.1.1.100). Catalysed by 3-oxoacyl-[acyl-carrier protein] reductase: fabG.
(15) (3R)-3-Hydroxydecanoyl-[acyl-carrier protein] => trans-Dec-2-enoyl-[acp]. (3R)-3-Hydroxydecanoyl-[acyl-carrier protein] <=> trans-Dec-2-enoyl-[acp] + H2O (R04535, EC 4.2.1.59). Catalysed by 3-hydroxyacyl-[acyl-carrier-protein] dehydratase: fabZ, KQR59_08090.
(16) trans-Dec-2-enoyl-[acp] => Decanoyl-[acp]. Decanoyl-[acp] + NAD+ <=> trans-Dec-2-enoyl-[acp] + NADH + H+ (R04961, EC 1.3.1.9). Catalysed by enoyl-[acyl-carrier protein] reductase I: KQR59_06285. Alternatively: Decanoyl-[acp] + NADP+ <=> trans-Dec-2-enoyl-[acp] + NADPH + H+ (R04962, EC 1.3.1.10). Catalysed by enoyl-[acyl-carrier protein] reductase I: KQR59_06285.
(17) Decanoyl-[acp] + Malonyl-[acyl-carrier protein] => 3-Oxododecanoyl-[acp]. Decanoyl-[acp] + Malonyl-[acyl-carrier protein] <=> 3-Oxododecanoyl-[acp] + CO2 + Acyl-carrier protein (R04963, EC 2.3.1.179, 2.3.1.41). Catalysed by 3-oxoacyl-[acyl-carrier-protein] synthase I: KQR59_08055; 3-oxoacyl-[acyl-carrier-protein] synthase II: fabF, KQR59_08040.
(18) 3-Oxododecanoyl-[acp] => (3R)-3-Hydroxydodecanoyl-[acyl-carrier protein]. (3R)-3-Hydroxydodecanoyl-[acyl-carrier protein] + NADP+ <=> 3-Oxododecanoyl-[acp] + NADPH + H+ (R04964, EC 1.1.1.100). Catalysed by 3-oxoacyl-[acyl-carrier protein] reductase: fabG.
(19) (3R)-3-Hydroxydodecanoyl-[acyl-carrier protein] => trans-Dodec-2-enoyl-[acp]. (3R)-3-Hydroxydodecanoyl-[acyl-carrier protein] <=> trans-Dodec-2-enoyl-[acp] + H2O (R04965, EC 4.2.1.59). Catalysed by 3-hydroxyacyl-[acyl-carrier-protein] dehydratase: fabZ, KQR59_08090.
(20) trans-Dodec-2-enoyl-[acp] => Dodecanoyl-[acyl-carrier protein]. Dodecanoyl-[acyl-carrier protein] + NAD+ <=> trans-Dodec-2-enoyl-[acp] + NADH + H+ (R04724, EC 1.3.1.9). Catalysed by enoyl-[acyl-carrier protein] reductase I: KQR59_06285. Alternatively: Dodecanoyl-[acyl-carrier protein] + NADP+ <=> trans-Dodec-2-enoyl-[acp] + NADPH + H+ (R04725, EC 1.3.1.10). Catalysed by enoyl-[acyl-carrier protein] reductase I: KQR59_06285.
(21) Dodecanoyl-[acyl-carrier protein] + Malonyl-[acyl-carrier protein] => 3-Oxotetradecanoyl-[acp]. Dodecanoyl-[acyl-carrier protein] + Malonyl-[acyl-carrier protein] <=> 3-Oxotetradecanoyl-[acp] + CO2 + Acyl-carrier protein (R04726, EC 2.3.1.179, 2.3.1.41). Catalysed by 3-oxoacyl-[acyl-carrier-protein] synthase I: KQR59_08055; 3-oxoacyl-[acyl-carrier-protein] synthase II: fabF, KQR59_08040.
(22) 3-Oxotetradecanoyl-[acp] => (3R)-3-Hydroxytetradecanoyl-[acyl-carrier protein]. (3R)-3-Hydroxytetradecanoyl-[acyl-carrier protein] + NADP+ <=> 3-Oxotetradecanoyl-[acp] + NADPH + H+ (R04566, EC 1.1.1.100). Catalysed by 3-oxoacyl-[acyl-carrier protein] reductase: fabG.
(23) (3R)-3-Hydroxytetradecanoyl-[acyl-carrier protein] => trans-Tetradec-2-enoyl-[acp]. (3R)-3-Hydroxytetradecanoyl-[acyl-carrier protein] <=> trans-Tetradec-2-enoyl-[acp] + H2O (R04568, EC 4.2.1.59). Catalysed by 3-hydroxyacyl-[acyl-carrier-protein] dehydratase: fabZ, KQR59_08090.
(24) trans-Tetradec-2-enoyl-[acp] => Tetradecanoyl-[acp]. Tetradecanoyl-[acp] + NAD+ <=> trans-Tetradec-2-enoyl-[acp] + NADH + H+ (R04966, EC 1.3.1.9). Catalysed by enoyl-[acyl-carrier protein] reductase I: KQR59_06285. Alternatively: Tetradecanoyl-[acp] + NADP+ <=> trans-Tetradec-2-enoyl-[acp] + NADPH + H+ (R04967, EC 1.3.1.10). Catalysed by enoyl-[acyl-carrier protein] reductase I: KQR59_06285.
(25) Tetradecanoyl-[acp] + Malonyl-[acyl-carrier protein] => 3-Oxohexadecanoyl-[acp]. Tetradecanoyl-[acp] + Malonyl-[acyl-carrier protein] <=> 3-Oxohexadecanoyl-[acp] + CO2 + Acyl-carrier protein (R04968, EC 2.3.1.179, 2.3.1.41). Catalysed by 3-oxoacyl-[acyl-carrier-protein] synthase I: KQR59_08055; 3-oxoacyl-[acyl-carrier-protein] synthase II: fabF, KQR59_08040.
(26) 3-Oxohexadecanoyl-[acp] => (3R)-3-Hydroxypalmitoyl-[acyl-carrier protein]. (3R)-3-Hydroxypalmitoyl-[acyl-carrier protein] + NADP+ <=> 3-Oxohexadecanoyl-[acp] + NADPH + H+ (R04543, EC 1.1.1.100). Catalysed by 3-oxoacyl-[acyl-carrier protein] reductase: fabG.
(27) (3R)-3-Hydroxypalmitoyl-[acyl-carrier protein] => trans-Hexadec-2-enoyl-[acp]. (3R)-3-Hydroxypalmitoyl-[acyl-carrier protein] <=> trans-Hexadec-2-enoyl-[acp] + H2O (R04544, EC 4.2.1.59). Catalysed by 3-hydroxyacyl-[acyl-carrier-protein] dehydratase: fabZ, KQR59_08090.
(28) trans-Hexadec-2-enoyl-[acp] => Hexadecanoyl-[acp]. Hexadecanoyl-[acp] + NAD+ <=> trans-Hexadec-2-enoyl-[acp] + NADH + H+ (R04969, EC 1.3.1.9). Catalysed by enoyl-[acyl-carrier protein] reductase I: KQR59_06285. Alternatively: Hexadecanoyl-[acp] + NADP+ <=> trans-Hexadec-2-enoyl-[acp] + NADPH + H+ (R04970, EC 1.3.1.10). Catalysed by enoyl-[acyl-carrier protein] reductase I: KQR59_06285.

[Fatty acid biosynthesis, initiation (module M00082, complete in this genome)]
(1) Acetyl-CoA => Malonyl-CoA. ATP + Acetyl-CoA + HCO3- <=> ADP + Orthophosphate + Malonyl-CoA (R00742, EC 6.4.1.2). Catalysed by acetyl-CoA carboxylase, biotin carboxylase subunit: accC (KQR59_02755); acetyl-CoA carboxylase carboxyl transferase subunit alpha: KQR59_07825; acetyl-CoA carboxylase carboxyl transferase subunit beta: accD (KQR59_01340); acetyl-CoA carboxylase biotin carboxyl carrier protein: accB (KQR59_02750).
(2) Malonyl-CoA => Malonyl-[acyl-carrier protein]. Malonyl-CoA + Acyl-carrier protein <=> CoA + Malonyl-[acyl-carrier protein] (R01626, EC 2.3.1.39). Catalysed by [acyl-carrier-protein] S-malonyltransferase: fabD (KQR59_06870).
(3) From the substrate of step 1: Acetyl-CoA => Acetyl-[acyl-carrier protein]. Reaction R01624. No gene is listed for this step.
(4) Acetyl-[acyl-carrier protein] + Malonyl-[acyl-carrier protein] => Acetoacetyl-[acp]. Reaction R04355 (KQR59_08055, fabF, KQR59_08040), as in step 1 of module M00083.
* Alternative to steps 3-4: Acetyl-CoA + Malonyl-[acyl-carrier protein] => Acetoacetyl-[acp]. Acetyl-CoA + Malonyl-[acyl-carrier protein] <=> Acetoacetyl-[acp] + CoA + CO2 (R10707, EC 2.3.1.180). Catalysed by 3-oxoacyl-[acyl-carrier-protein] synthase III: KQR59_06865.

[beta-Oxidation (module M00087, partly present)]
(1) Palmitoyl-CoA => trans-Hexadec-2-enoyl-CoA. Palmitoyl-CoA + FAD <=> trans-Hexadec-2-enoyl-CoA + FADH2 (R01279, EC 1.3.99.-). Catalysed by acyl-CoA dehydrogenase: KQR59_07500.
(2) trans-Hexadec-2-enoyl-CoA <=> (S)-3-Hydroxyhexadecanoyl-CoA. Reaction R04738. No gene is listed for this step.
(3) (S)-3-Hydroxyhexadecanoyl-CoA <=> 3-Oxopalmitoyl-CoA. (S)-3-Hydroxyhexadecanoyl-CoA + NAD+ <=> 3-Oxopalmitoyl-CoA + NADH + H+ (R04737, EC 1.1.1.35). Catalysed by 3-hydroxyacyl-CoA dehydrogenase: KQR59_07505.
(4) 3-Oxopalmitoyl-CoA <=> Tetradecanoyl-CoA + Acetyl-CoA. Tetradecanoyl-CoA + Acetyl-CoA <=> CoA + 3-Oxopalmitoyl-CoA (R03991, EC 2.3.1.16). Catalysed by acetyl-CoA acyltransferase: KQR59_07510.
(5) Tetradecanoyl-CoA => trans-Tetradec-2-enoyl-CoA. Tetradecanoyl-CoA + FAD <=> trans-Tetradec-2-enoyl-CoA + FADH2 (R03990, EC 1.3.99.-). Catalysed by acyl-CoA dehydrogenase: KQR59_07500.
(6) trans-Tetradec-2-enoyl-CoA <=> (S)-3-Hydroxytetradecanoyl-CoA. Reaction R04740. No gene is listed for this step.
(7) (S)-3-Hydroxytetradecanoyl-CoA <=> 3-Oxotetradecanoyl-CoA. (S)-3-Hydroxytetradecanoyl-CoA + NAD+ <=> 3-Oxotetradecanoyl-CoA + NADH (R04739, EC 1.1.1.35). Catalysed by 3-hydroxyacyl-CoA dehydrogenase: KQR59_07505.
(8) 3-Oxotetradecanoyl-CoA <=> Lauroyl-CoA + Acetyl-CoA. Lauroyl-CoA + Acetyl-CoA <=> CoA + 3-Oxotetradecanoyl-CoA (R03858, EC 2.3.1.16). Catalysed by acetyl-CoA acyltransferase: KQR59_07510.
(9) Lauroyl-CoA => 2-trans-Dodecenoyl-CoA. Lauroyl-CoA + FAD <=> 2-trans-Dodecenoyl-CoA + FADH2 (R03857, EC 1.3.99.-). Catalysed by acyl-CoA dehydrogenase: KQR59_07500.
(10) 2-trans-Dodecenoyl-CoA <=> (S)-3-Hydroxydodecanoyl-CoA. Reaction R04170. No gene is listed for this step.
(11) (S)-3-Hydroxydodecanoyl-CoA <=> 3-Oxododecanoyl-CoA. (S)-3-Hydroxydodecanoyl-CoA + NAD+ <=> 3-Oxododecanoyl-CoA + NADH + H+ (R04741, EC 1.1.1.35). Catalysed by 3-hydroxyacyl-CoA dehydrogenase: KQR59_07505.
(12) 3-Oxododecanoyl-CoA <=> Decanoyl-CoA + Acetyl-CoA. Decanoyl-CoA + Acetyl-CoA <=> CoA + 3-Oxododecanoyl-CoA (R04742, EC 2.3.1.16). Catalysed by acetyl-CoA acyltransferase: KQR59_07510.
(13) Decanoyl-CoA => trans-Dec-2-enoyl-CoA. Decanoyl-CoA + FAD <=> trans-Dec-2-enoyl-CoA + FADH2 (R04754, EC 1.3.99.-). Catalysed by acyl-CoA dehydrogenase: KQR59_07500.
(14) trans-Dec-2-enoyl-CoA <=> (S)-Hydroxydecanoyl-CoA. Reaction R04744. No gene is listed for this step.
(15) (S)-Hydroxydecanoyl-CoA <=> 3-Oxodecanoyl-CoA. (S)-Hydroxydecanoyl-CoA + NAD+ <=> 3-Oxodecanoyl-CoA + NADH + H+ (R04743, EC 1.1.1.35). Catalysed by 3-hydroxyacyl-CoA dehydrogenase: KQR59_07505.
(16) 3-Oxodecanoyl-CoA <=> Octanoyl-CoA + Acetyl-CoA. Octanoyl-CoA + Acetyl-CoA <=> CoA + 3-Oxodecanoyl-CoA (R03778, EC 2.3.1.16). Catalysed by acetyl-CoA acyltransferase: KQR59_07510.
(17) Octanoyl-CoA => trans-Oct-2-enoyl-CoA. Octanoyl-CoA + FAD <=> trans-Oct-2-enoyl-CoA + FADH2 (R03777, EC 1.3.99.-). Catalysed by acyl-CoA dehydrogenase: KQR59_07500.
(18) trans-Oct-2-enoyl-CoA <=> (S)-3-Hydroxyoctanoyl-CoA. Reaction R04746. No gene is listed for this step.
(19) (S)-3-Hydroxyoctanoyl-CoA <=> 3-Oxooctanoyl-CoA. (S)-3-Hydroxyoctanoyl-CoA + NAD+ <=> 3-Oxooctanoyl-CoA + NADH + H+ (R04745, EC 1.1.1.35). Catalysed by 3-hydroxyacyl-CoA dehydrogenase: KQR59_07505.
(20) 3-Oxooctanoyl-CoA <=> Hexanoyl-CoA + Acetyl-CoA. Hexanoyl-CoA + Acetyl-CoA <=> CoA + 3-Oxooctanoyl-CoA (R04747, EC 2.3.1.16). Catalysed by acetyl-CoA acyltransferase: KQR59_07510.
(21) Hexanoyl-CoA => trans-Hex-2-enoyl-CoA. Hexanoyl-CoA + FAD <=> trans-Hex-2-enoyl-CoA + FADH2 (R04751, EC 1.3.99.-). Catalysed by acyl-CoA dehydrogenase: KQR59_07500.
(22) trans-Hex-2-enoyl-CoA <=> (S)-Hydroxyhexanoyl-CoA. Reaction R04749. No gene is listed for this step.
(23) (S)-Hydroxyhexanoyl-CoA <=> 3-Oxohexanoyl-CoA. (S)-Hydroxyhexanoyl-CoA + NAD+ <=> 3-Oxohexanoyl-CoA + NADH + H+ (R04748, EC 1.1.1.35). Catalysed by 3-hydroxyacyl-CoA dehydrogenase: KQR59_07505.
(24) 3-Oxohexanoyl-CoA <=> Butanoyl-CoA + Acetyl-CoA. Acetyl-CoA + Butanoyl-CoA <=> CoA + 3-Oxohexanoyl-CoA (R01177, EC 2.3.1.16). Catalysed by acetyl-CoA acyltransferase: KQR59_07510.
(25) Butanoyl-CoA <=> Crotonoyl-CoA. Butanoyl-CoA + FAD <=> FADH2 + Crotonoyl-CoA (R01175, EC 1.3.99.-). Catalysed by acyl-CoA dehydrogenase: KQR59_07500.
(26) Crotonoyl-CoA <=> (S)-3-Hydroxybutanoyl-CoA. Reaction R03026. No gene is listed for this step.
(27) (S)-3-Hydroxybutanoyl-CoA <=> Acetoacetyl-CoA. (S)-3-Hydroxybutanoyl-CoA + NAD+ <=> Acetoacetyl-CoA + NADH + H+ (R01975, EC 1.1.1.35). Catalysed by 3-hydroxyacyl-CoA dehydrogenase: KQR59_07505.
(28) Acetoacetyl-CoA <=> Acetyl-CoA. 2 Acetyl-CoA <=> CoA + Acetoacetyl-CoA (R00238, EC 2.3.1.16). Catalysed by acetyl-CoA acyltransferase: KQR59_07510.

[Further reactions]
* Hexadecanoic acid => Palmitoyl-CoA. ATP + Hexadecanoic acid + CoA <=> AMP + Palmitoyl-CoA + Diphosphate (R01280, EC 6.2.1.3). Catalysed by long-chain-fatty-acid---CoA ligase: KQR59_06535, KQR59_07495.
* Hexadecanoyl-[acp] => 3-Oxostearoyl-[acp]. Hexadecanoyl-[acp] + Malonyl-[acyl-carrier protein] <=> 3-Oxostearoyl-[acp] + Acyl-carrier protein + CO2 (R07762, EC 2.3.1.179, 2.3.1.41). Catalysed by 3-oxoacyl-[acyl-carrier-protein] synthase I: KQR59_08055; 3-oxoacyl-[acyl-carrier-protein] synthase II: fabF, KQR59_08040.
* 3-Oxostearoyl-[acp] => (3R)-3-Hydroxyoctadecanoyl-[acyl-carrier protein]. 3-Oxostearoyl-[acp] + NADPH + H+ <=> (3R)-3-Hydroxyoctadecanoyl-[acyl-carrier protein] + NADP+ (R07763, EC 1.1.1.100). Catalysed by 3-oxoacyl-[acyl-carrier protein] reductase: fabG.
* (3R)-3-Hydroxyoctadecanoyl-[acyl-carrier protein] => (2E)-Octadecenoyl-[acp]. (3R)-3-Hydroxyoctadecanoyl-[acyl-carrier protein] <=> (2E)-Octadecenoyl-[acp] + H2O (R07764, EC 2.3.1.-, 4.2.1.-). Catalysed by 3-hydroxyacyl-[acyl-carrier-protein] dehydratase: fabZ, KQR59_08090.
* (2E)-Octadecenoyl-[acp] => Octadecanoyl-[acyl-carrier protein]. (2E)-Octadecenoyl-[acp] + NADH + H+ <=> Octadecanoyl-[acyl-carrier protein] + NAD+ (R07765, EC 1.3.1.9). Catalysed by enoyl-[acyl-carrier protein] reductase I: KQR59_06285.
* Links Stearoyl-CoA and Oleoyl-CoA. Stearoyl-CoA + 2 Ferrocytochrome b5 + Oxygen + 2 H+ <=> Oleoyl-CoA + 2 Ferricytochrome b5 + 2 H2O (R02222, EC 1.14.19.1). Catalysed by stearoyl-CoA desaturase (Delta-9 desaturase): KQR59_07620, KQR59_08260.

[Modules complete in this genome]
* beta-Oxidation, acyl-CoA synthesis (M00086)
* Fatty acid biosynthesis, initiation (M00082)
* Fatty acid biosynthesis, elongation (M00083)
